D-Amino acid metabolism - Xylella fastidiosa M23
KEGG pathway xfn00470
Organism: Xylella fastidiosa M23 (Prokaryotes > Bacteria > other Gammaproteobacteria > Xylella)
Genes are placed on KEGG's reference pathway by orthology. The organism may not use every step.
Class: Metabolism > Metabolism of other amino acids

Reactions:
L-Alanine <=> D-Alanine (R00401, EC 5.1.1.1). Catalysed by alanine racemase: XfasM23_1923.
D-Alanine => D-Alanyl-D-alanine. ATP + 2 D-Alanine <=> ADP + Orthophosphate + D-Alanyl-D-alanine (R01150, EC 6.3.2.4). Catalysed by D-alanine-D-alanine ligase: XfasM23_1967.
D-Phenylalanine => Phenylpyruvate. D-Phenylalanine + H2O + Quinone <=> Phenylpyruvate + Ammonia + Hydroquinone (R01374, EC 1.4.5.1). Catalysed by D-amino-acid dehydrogenase: XfasM23_1924.
LL-2,6-Diaminoheptanedioate <=> meso-2,6-Diaminoheptanedioate (R02735, EC 5.1.1.7). Catalysed by diaminopimelate epimerase: XfasM23_0734.
meso-2,6-Diaminoheptanedioate => L-Lysine. meso-2,6-Diaminoheptanedioate <=> L-Lysine + CO2 (R00451, EC 4.1.1.20). Catalysed by bifunctional diaminopimelate decarboxylase / aspartate kinase: XfasM23_0402.
